One subsystem of GCF_000154205.1_ASM15420v1_genomic (zimmmermann-kogadeeva-group/GEMsembler), a genome-scale metabolic model of an organism or community that the file does not name: 28 reactions and 10 genes.

- O2 + L-Malate → Oxaloacetate + H2O2 in the cytosol. (S)-Malate:oxygen oxidoreductase (EC 1.1.5.4, 1.1.3.3), no gene assigned.
- H2O + Acetyl-CoA + Oxaloacetate → H+ + CoA + Citrate in the cytosol. acetyl-CoA:oxaloacetate C-acetyltransferase (thioester-hydrolysing) (EC 2.3.3.16, 2.3.3.1, 4.1.3.7), encoded by NZ_DS362220.1_2949_4418 or NZ_DS362242.1_130481_129141.
- Citrate ⇌ Isocitrate in the cytosol. citrate hydroxymutase (EC 4.2.1.3, 4.2.1.4), encoded by NZ_DS362242.1_133814_131667.
- NADP + Isocitrate → CO2 + 2-Oxoglutarate + NADPH in the cytosol. Isocitrate:NADP+ oxidoreductase (decarboxylating) (EC 1.1.1.42), encoded by NZ_DS362242.1_131651_130515.
- CO2 + H+ + Succinyl-CoA + 2 Reducedferredoxin ⇌ 2-Oxoglutarate + CoA + 2 Oxidizedferredoxin in the cytosol. 2-oxoglutarate synthase (EC 1.2.7.3, 1.2.7.9), encoded by NZ_DS362248.1_292204_293997 and NZ_DS362248.1_294148_295128.
- NADP + Isocitrate ⇌ H+ + NADPH + Oxalosuccinate in the cytosol. Isocitrate:NADP+ oxidoreductase (decarboxylating) (EC 1.1.1.42), encoded by NZ_DS362242.1_131651_130515.
- H+ + Oxalosuccinate → CO2 + 2-Oxoglutarate in the cytosol. oxalosuccinate carboxy-lyase (2-oxoglutarate-forming) (EC 1.1.1.42), encoded by NZ_DS362242.1_131651_130515.
- NADP + D-threo-Isocitric acid ⇌ H+ + NADPH + Oxalosuccinate in the cytosol. Isocitrate:NADP+ oxidoreductase (EC 1.1.1.42), encoded by NZ_DS362242.1_131651_130515.
- NADP + D-erythro-Isocitric acid ⇌ H+ + NADPH + Oxalosuccinate in the cytosol. Isocitrate:NADP+ oxidoreductase (EC 1.1.1.42), encoded by NZ_DS362242.1_131651_130515.
- Isocitrate ⇌ H2O + cis-Aconitate in the cytosol. isocitrate hydro-lyase (cis-aconitate-forming) (EC 4.2.1.3, 4.2.1.4), encoded by NZ_DS362242.1_133814_131667.
- Citrate ⇌ H2O + cis-Aconitate in the cytosol. citrate hydro-lyase (cis-aconitate-forming) (EC 4.2.1.3, 4.2.1.4), encoded by NZ_DS362242.1_133814_131667.
- D-threo-Isocitric acid ⇌ H2O + cis-Aconitate in the cytosol. isocitrate hydro-lyase (cis-aconitate-forming) (EC 4.2.1.3, 4.2.1.4), encoded by NZ_DS362242.1_133814_131667.
- D-erythro-Isocitric acid ⇌ H2O + cis-Aconitate in the cytosol. isocitrate hydro-lyase (cis-aconitate-forming) (EC 4.2.1.3, 4.2.1.4), encoded by NZ_DS362242.1_133814_131667.
- Citrate ⇌ D-threo-Isocitric acid in the cytosol. citrate hydroxymutase (EC 4.2.1.3, 4.2.1.4), encoded by NZ_DS362242.1_133814_131667.
- NADP + D-threo-Isocitric acid → CO2 + 2-Oxoglutarate + NADPH in the cytosol. Isocitrate:NADP+ oxidoreductase (decarboxylating) (EC 1.1.1.42), encoded by NZ_DS362242.1_131651_130515.
- Citrate ⇌ D-erythro-Isocitric acid in the cytosol. citrate hydroxymutase (EC 4.2.1.3, 4.2.1.4), encoded by NZ_DS362242.1_133814_131667.
- NADP + D-erythro-Isocitric acid → CO2 + 2-Oxoglutarate + NADPH in the cytosol. Isocitrate:NADP+ oxidoreductase (decarboxylating) (EC 1.1.1.42), encoded by NZ_DS362242.1_131651_130515.
- L-Malate ⇌ H2O + Fumarate in the cytosol. (S)-malate hydro-lyase (fumarate-forming) (EC 4.2.1.2), encoded by NZ_DS362220.1_386661_385036.
- Fumarate + Menaquinol 8 → Succinate + Menaquinone 8 in the cytosol. fumarate reductase (EC 1.3.5.1), encoded by NZ_DS362235.1_26563_25010 or NZ_DS362248.1_406999_408930.
- Succinate + Ubiquinone-8 → Fumarate + Ubiquinol-8 in the cytosol. fumarate reductase complex (i.e. FRD, involved in anaerobic respiration, repressed in aerobic respiration) (EC 1.3.5.1), encoded by NZ_DS362235.1_26563_25010 or NZ_DS362248.1_406999_408930.
- Fumarate + 2-Demethylmenaquinol 8 → Succinate + 2-Demethylmenaquinone 8 in the cytosol. fumarate reductase (EC 1.3.5.1), encoded by NZ_DS362235.1_26563_25010 or NZ_DS362248.1_406999_408930.
- Succinate + Ubiquinone-6 → Fumarate + Ubiquinol-6 in the cytosol. Succinic dehydrogenase (EC 1.3.5.1), encoded by NZ_DS362235.1_26563_25010 or NZ_DS362248.1_406999_408930.
- Fumarate [cytosol] + mql7 [extracellular space] ⇌ Succinate [cytosol] + Menaquinone 7 [extracellular space]. succinate dehydrogenase (menaquinol 7:0 proton) (EC 1.3.5.1), encoded by NZ_DS362235.1_26563_25010 or NZ_DS362248.1_406999_408930.
- Acetyl-CoA + Succinate ⇌ Acetate + Succinyl-CoA in the cytosol. RXN-8807 (EC 2.8.3.18), encoded by NZ_DS362235.1_49703_48210.
- Fumarate [cytosol] + methymenaquinol 7 [extracellular space] → Succinate [cytosol] + methylmenaquinone 7 [extracellular space]. succinate dehydrogenase (methylmenaquinol 7: 0proton) (EC 1.3.5.1), encoded by NZ_DS362235.1_26563_25010 or NZ_DS362248.1_406999_408930.
- L-Malate + Menaquinone 8 → Oxaloacetate + Menaquinol 8 in the cytosol. Malate dehydrogenase (menaquinone 8 as acceptor) (EC 1.1.5.4, 1.1.3.3), no gene assigned.
- L-Malate + Ubiquinone-8 → Oxaloacetate + Ubiquinol-8 in the cytosol. FAD-dependent malate dehydrogenase (EC 1.1.5.4, 1.1.3.3), no gene assigned.
- L-Malate + Menaquinone6 → Oxaloacetate + Menaquinol6 in the cytosol. MDH4 (EC 1.1.5.4, 1.1.3.3), no gene assigned.

Subsystem: TCA cycle VII (acetate-producers)